glucose and glucose-1-phosphate degradation in an organism or community that the file does not name
Subsystem of filtered-Reactions.tbl (DriesClose/Validation-PaRMMoSaHN), a genome-scale metabolic model of an organism or community that the file does not name. It holds 5 reactions and 2 genes.

1. alpha-D-Glucose 1-phosphate 1,6-phosphomutase (rxn00704_c0), EC 5.4.2.2, 2.7.5.1
   Glucose-1-phosphate ⇌ D-glucose-6-phosphate  (cytosol)
   Genes: EGBHEG_18405
   KEGG R08639; MetaNetX MNXR102548

2. D-Ribose 1,5-phosphomutase (rxn00778_c0), EC 5.4.2.7, 2.7.5.6
   Ribose 1-phosphate ⇌ ribose-5-phosphate  (cytosol)
   Genes: EGBHEG_16090 or EGBHEG_18405
   MetaNetX MNXR106810

3. alpha-D-Hexose 1-phosphate 1,6-phosphomutase (rxn02379_c0), EC 5.4.2.2, 2.7.5.1
   alpha-D-Hexose 1-phosphate ⇌ alpha-D-Hexose 6-phosphate  (cytosol)
   Genes: EGBHEG_18405
   KEGG R03319; MetaNetX MNXR108091

4. alpha-D-glucose 1,6-phosphomutase (rxn12204_c0), EC 5.4.2.2, 2.7.5.1
   Glucose-1-phosphate ⇌ beta-D-Glucose 6-phosphate  (cytosol)
   Genes: EGBHEG_18405

5. D-Ribose 1,5-phosphomutase (rxn15115_c0), EC 5.4.2.7, 2.7.5.6
   Ribose 1-phosphate ⇌ alpha-D-Ribose 5-phosphate  (cytosol)
   Genes: EGBHEG_16090 or EGBHEG_18405

Genes: EGBHEG_18405, EGBHEG_16090